Biosynthesis of cofactors - Pseudomonas sp. VLB120 (part 2 of 2)
KEGG pathway psv01240
Organism: Pseudomonas sp. VLB120 (Prokaryotes > Bacteria > other Gammaproteobacteria > Pseudomonas)
Projected from a reference pathway through KEGG orthologs, so not all of it need apply to this organism.
Only part of this genome's gene assignments is listed here.

## Cobalamin biosynthesis, anaerobic, uroporphyrinogen III => sirohydrochlorin => cobyrinate a,c-diamide (module M00924, partly present)
(7) Cobalt-precorrin 5A => Cobalt-precorrin 5B. Cobalt-precorrin 5A + H2O <=> Cobalt-precorrin 5B + Acetaldehyde (R07772, EC 3.7.1.12). Catalysed by cobalt-precorrin 5A hydrolase: PVLB_13625; cobalt-precorrin 5A hydrolase / cobalt-factor III methyltransferase / precorrin-3B C17-methyltransferase: PVLB_03070.
(8) Cobalt-precorrin 5B => Cobalt-precorrin 6. Cobalt-precorrin 5B + S-Adenosyl-L-methionine <=> Cobalt-precorrin 6 + S-Adenosyl-L-homocysteine (R07773, EC 2.1.1.195). Catalysed by cobalt-precorrin-5B (C1)-methyltransferase: cbiD (PVLB_03045).
(9) Cobalt-precorrin 6 => Cobalt-dihydro-precorrin 6. Cobalt-precorrin 6 + NADH + H+ <=> Cobalt-dihydro-precorrin 6 + NAD+ (R05812, EC 1.3.1.106). Catalysed by precorrin-6A/cobalt-precorrin-6A reductase: PVLB_03040.
(10) Cobalt-dihydro-precorrin 6 => Cobalt-precorrin 7. Cobalt-dihydro-precorrin 6 + S-Adenosyl-L-methionine <=> Cobalt-precorrin 7 + S-Adenosyl-L-homocysteine + CO2 (R07774, EC 2.1.1.196). Catalysed by precorrin-6B C5,15-methyltransferase / cobalt-precorrin-6B C5,C15-methyltransferase: PVLB_03050.
(11) Cobalt-precorrin 7 => Cobalt-precorrin 8. Cobalt-precorrin 7 + S-Adenosyl-L-methionine <=> Cobalt-precorrin 8 + S-Adenosyl-L-homocysteine (R07775, EC 2.1.1.289). Catalysed by precorrin-6B C5,15-methyltransferase / cobalt-precorrin-6B C5,C15-methyltransferase: PVLB_03050.
(12) Cobalt-precorrin 8 <=> Cobyrinate (R05814, EC 5.4.99.60). Catalysed by precorrin-8X/cobalt-precorrin-8 methylmutase: cobH (PVLB_03060).
(13) Cobyrinate => Cob(II)yrinate a,c diamide. Cobyrinate + 2 L-Glutamine + 2 ATP + 2 H2O <=> Cob(II)yrinate a,c diamide + 2 L-Glutamate + 2 ADP + 2 Orthophosphate (R05815, EC 6.3.5.11). Catalysed by cobyrinic acid a,c-diamide synthase: PVLB_06050.

## Cobalamin biosynthesis, aerobic, uroporphyrinogen III => precorrin 2 => cobyrinate a,c-diamide (module M00925, partly present)
(1) Uroporphyrinogen III => Precorrin 2. Reaction R03194 (PVLB_14910, PVLB_07660, PVLB_01170), as in step 6 of module M00846.
(2) Precorrin 2 => Precorrin 3A. S-Adenosyl-L-methionine + Precorrin 2 <=> S-Adenosyl-L-homocysteine + Precorrin 3A + H+ (R03948, EC 2.1.1.130). Catalysed by precorrin-2/cobalt-factor-2 C20-methyltransferase: PVLB_03065.
(3) Precorrin 3A => Precorrin 3B. Precorrin 3A + Oxygen + NADH + H+ <=> Precorrin 3B + NAD+ + H2O (R05217, EC 1.14.13.83). Catalysed by precorrin-3B synthase: PVLB_03055.
(4) Precorrin 3B => Precorrin 4. S-Adenosyl-L-methionine + Precorrin 3B <=> S-Adenosyl-L-homocysteine + Precorrin 4 (R05180, EC 2.1.1.131). Catalysed by cobalt-precorrin 5A hydrolase / cobalt-factor III methyltransferase / precorrin-3B C17-methyltransferase: PVLB_03070.
(5) Precorrin 4 => Precorrin 5. S-Adenosyl-L-methionine + Precorrin 4 <=> S-Adenosyl-L-homocysteine + Precorrin 5 (R05181, EC 2.1.1.133). Catalysed by precorrin-4/cobalt-precorrin-4 C11-methyltransferase: PVLB_13630.
(6) Precorrin 5 => Precorrin 6X. Precorrin 6X + Acetate + S-Adenosyl-L-homocysteine <=> Precorrin 5 + S-Adenosyl-L-methionine + H2O (R05219, EC 2.1.1.152). Catalysed by precorrin-6A synthase: PVLB_15230.
(7) Precorrin 6X => Precorrin 6Y. Precorrin 6Y + NADP+ <=> Precorrin 6X + NADPH + H+ (R05150, EC 1.3.1.54). Catalysed by precorrin-6A/cobalt-precorrin-6A reductase: PVLB_03040.
(8) Precorrin 6Y => Precorrin 8X. 2 S-Adenosyl-L-methionine + Precorrin 6Y <=> 2 S-Adenosyl-L-homocysteine + Precorrin 8X + CO2 (R05149, EC 2.1.1.132). Catalysed by precorrin-6B C5,15-methyltransferase / cobalt-precorrin-6B C5,C15-methyltransferase: PVLB_03050.
(9) Precorrin 8X <=> Hydrogenobyrinate (R05177, EC 5.4.99.61). Catalysed by precorrin-8X/cobalt-precorrin-8 methylmutase: cobH.
(10) Hydrogenobyrinate => Hydrogenobyrinate a,c diamide. Hydrogenobyrinate + 2 L-Glutamine + 2 ATP + 2 H2O <=> Hydrogenobyrinate a,c diamide + 2 Orthophosphate + 2 L-Glutamate + 2 ADP (R05224, EC 6.3.5.9). Catalysed by cobyrinic acid a,c-diamide synthase: PVLB_06050.
(11) Hydrogenobyrinate a,c diamide => Cob(II)yrinate a,c diamide. Hydrogenobyrinate a,c diamide + Cobalt ion + ATP + H2O <=> Cob(II)yrinate a,c diamide + Orthophosphate + ADP + H+ (R05227, EC 6.6.1.2). Catalysed by cobaltochelatase CobN: cobN (PVLB_13605); cobaltochelatase CobS: PVLB_27717.

## Pimeloyl-ACP biosynthesis, BioC-BioH pathway, malonyl-ACP => pimeloyl-ACP (module M00572, partly present)
(1) Malonyl-[acyl-carrier protein] => Malonyl-[acp] methyl ester. S-Adenosyl-L-methionine + Malonyl-[acyl-carrier protein] <=> S-Adenosyl-L-homocysteine + Malonyl-[acp] methyl ester (R09543, EC 2.1.1.197). Catalysed by malonyl-CoA O-methyltransferase: PVLB_23415.
(2) Malonyl-[acp] methyl ester => 3-Ketoglutaryl-[acp] methyl ester. Malonyl-[acp] methyl ester + Malonyl-[acyl-carrier protein] <=> 3-Ketoglutaryl-[acp] methyl ester + CO2 + Acyl-carrier protein (R10115, EC 2.3.1.179, 2.3.1.41). Catalysed by 3-oxoacyl-[acyl-carrier-protein] synthase I: PVLB_01745, PVLB_16225; 3-oxoacyl-[acyl-carrier-protein] synthase II: PVLB_01730, PVLB_07185.
(3) 3-Ketoglutaryl-[acp] methyl ester => 3-Hydroxyglutaryl-[acp] methyl ester. 3-Ketoglutaryl-[acp] methyl ester + NADPH + H+ <=> 3-Hydroxyglutaryl-[acp] methyl ester + NADP+ (R10116, EC 1.1.1.100). Catalysed by 3-oxoacyl-[acyl-carrier protein] reductase: fabG1 (PVLB_01735), fabG2 (PVLB_06885), fabG3 (PVLB_07175), fabG4 (PVLB_22120).
(4) 3-Hydroxyglutaryl-[acp] methyl ester => Enoylglutaryl-[acp] methyl ester. 3-Hydroxyglutaryl-[acp] methyl ester <=> Enoylglutaryl-[acp] methyl ester + H2O (R10117, EC 4.2.1.59). Catalysed by 3-hydroxyacyl-[acyl-carrier-protein] dehydratase: fabZ (PVLB_19430).
(5) Enoylglutaryl-[acp] methyl ester => Glutaryl-[acp] methyl ester. Reaction R10118.
(6) Glutaryl-[acp] methyl ester => 3-Ketopimeloyl-[acp] methyl ester. Glutaryl-[acp] methyl ester + Malonyl-[acyl-carrier protein] <=> 3-Ketopimeloyl-[acp] methyl ester + CO2 + Acyl-carrier protein (R10119, EC 2.3.1.179, 2.3.1.41). Catalysed by 3-oxoacyl-[acyl-carrier-protein] synthase I: PVLB_01745, PVLB_16225; 3-oxoacyl-[acyl-carrier-protein] synthase II: PVLB_01730, PVLB_07185.
(7) 3-Ketopimeloyl-[acp] methyl ester => 3-Hydroxypimeloyl-[acp] methyl ester. 3-Ketopimeloyl-[acp] methyl ester + NADPH + H+ <=> 3-Hydroxypimeloyl-[acp] methyl ester + NADP+ (R10120, EC 1.1.1.100). Catalysed by 3-oxoacyl-[acyl-carrier protein] reductase: fabG1, fabG2, fabG3, fabG4.
(8) 3-Hydroxypimeloyl-[acp] methyl ester => Enoylpimeloyl-[acp] methyl ester. 3-Hydroxypimeloyl-[acp] methyl ester <=> Enoylpimeloyl-[acp] methyl ester + H2O (R10121, EC 4.2.1.59). Catalysed by 3-hydroxyacyl-[acyl-carrier-protein] dehydratase: fabZ.
(9) Enoylpimeloyl-[acp] methyl ester => Pimeloyl-[acyl-carrier protein] methyl ester. Reaction R10122.
(10) Pimeloyl-[acyl-carrier protein] methyl ester => Pimeloyl-[acyl-carrier protein]. Pimeloyl-[acyl-carrier protein] methyl ester + H2O <=> Pimeloyl-[acyl-carrier protein] + Methanol (R09725, EC 3.1.1.85). Catalysed by pimeloyl-[acyl-carrier protein] methyl ester esterase: PVLB_23420.

## Tetrahydrofolate biosynthesis, mediated by ribA and trpF, GTP => THF (module M00840, partly present)
(1) GTP => 2,5-Diamino-6-(5-phospho-D-ribosylamino)pyrimidin-4(3H)-one. Reaction R00425 (ribA, PVLB_10140, PVLB_22625), as in step 1 of module M00125.
(2) 2,5-Diamino-6-(5-phospho-D-ribosylamino)pyrimidin-4(3H)-one => Dihydroneopterin phosphate. Reaction R11072.
(3) Dihydroneopterin phosphate => 7,8-Dihydroneopterin. Reaction R04621.
(4) 7,8-Dihydroneopterin => 6-(Hydroxymethyl)-7,8-dihydropterin. 7,8-Dihydroneopterin <=> Glycolaldehyde + 6-(Hydroxymethyl)-7,8-dihydropterin (R03504, EC 4.1.2.25). Catalysed by 7,8-dihydroneopterin aldolase/epimerase/oxygenase: PVLB_23245.
(5) 6-(Hydroxymethyl)-7,8-dihydropterin => 6-Hydroxymethyl-7,8-dihydropterin diphosphate. ATP + 6-(Hydroxymethyl)-7,8-dihydropterin <=> AMP + 6-Hydroxymethyl-7,8-dihydropterin diphosphate (R03503, EC 2.7.6.3). Catalysed by 2-amino-4-hydroxy-6-hydroxymethyldihydropteridine diphosphokinase: PVLB_03595, PVLB_23240.
(6) From the product of step 4: 6-(Hydroxymethyl)-7,8-dihydropterin => Dihydropteroate. 6-(Hydroxymethyl)-7,8-dihydropterin + 4-Aminobenzoate <=> Dihydropteroate + H2O (R03066, EC 2.5.1.15). Catalysed by dihydropteroate synthase: PVLB_03495.
(7) From the product of step 5: 6-Hydroxymethyl-7,8-dihydropterin diphosphate => Dihydropteroate. 6-Hydroxymethyl-7,8-dihydropterin diphosphate + 4-Aminobenzoate <=> Diphosphate + Dihydropteroate (R03067, EC 2.5.1.15). Catalysed by dihydropteroate synthase: PVLB_03495.
(8) Dihydropteroate => Dihydrofolate. ATP + Dihydropteroate + L-Glutamate <=> ADP + Orthophosphate + Dihydrofolate (R02237, EC 6.3.2.12, 6.3.2.17). Catalysed by dihydrofolate synthase / folylpolyglutamate synthase: PVLB_07370.
(9) Dihydrofolate <=> Tetrahydrofolate. Tetrahydrofolate + NAD+ <=> Dihydrofolate + NADH + H+ (R00936, EC 1.5.1.3). Catalysed by dihydrofolate reductase: PVLB_01410. Alternatively: Tetrahydrofolate + NADP+ <=> Dihydrofolate + NADPH + H+ (R00939, EC 1.5.1.3). Catalysed by dihydrofolate reductase: PVLB_01410.

## Thiamine biosynthesis, prokaryotes, AIR (+ DXP/glycine) => TMP/TPP (module M00895, partly present)
(1) Sulfur-carrier protein => Adenylyl-[sulfur-carrier protein]. Reaction R07459.
(2) Adenylyl-[sulfur-carrier protein] => Thiocarboxy-[sulfur-carrier protein]. [Enzyme]-S-sulfanylcysteine + Adenylyl-[sulfur-carrier protein] + Reduced acceptor <=> AMP + Thiocarboxy-[sulfur-carrier protein] + [Enzyme]-cysteine + Acceptor (R07461, EC 2.8.1.4). Catalysed by tRNA uracil 4-sulfurtransferase: PVLB_01940.
(3) New starting compound: Glycine => Iminoglycine. Glycine + Oxygen <=> Iminoglycine + Hydrogen peroxide (R07463, EC 1.4.3.19). Catalysed by glycine oxidase: PVLB_21950.
(4) 1-Deoxy-D-xylulose 5-phosphate + Iminoglycine + Thiocarboxy-[sulfur-carrier protein] => 2-[(2R,5Z)-2-Carboxy-4-methylthiazol-5(2H)-ylidene]ethyl phosphate. 1-Deoxy-D-xylulose 5-phosphate + Iminoglycine + Thiocarboxy-[sulfur-carrier protein] <=> 2-[(2R,5Z)-2-Carboxy-4-methylthiazol-5(2H)-ylidene]ethyl phosphate + Sulfur-carrier protein + 2 H2O (R10247, EC 2.8.1.10). Catalysed by thiazole synthase: thiG (PVLB_01550).
(5) 2-[(2R,5Z)-2-Carboxy-4-methylthiazol-5(2H)-ylidene]ethyl phosphate => 2-(2-Carboxy-4-methylthiazol-5-yl)ethyl phosphate. Reaction R09977.
(6) New starting compound: Aminoimidazole ribotide => 4-Amino-2-methyl-5-(phosphooxymethyl)pyrimidine. Aminoimidazole ribotide + S-Adenosyl-L-methionine <=> 4-Amino-2-methyl-5-(phosphooxymethyl)pyrimidine + 5'-Deoxyadenosine + L-Methionine + Formate + CO (R03472, EC 4.1.99.17). Catalysed by phosphomethylpyrimidine synthase: PVLB_02575.
(7) 4-Amino-2-methyl-5-(phosphooxymethyl)pyrimidine => 4-Amino-5-hydroxymethyl-2-methylpyrimidine diphosphate. ATP + 4-Amino-2-methyl-5-(phosphooxymethyl)pyrimidine <=> ADP + 4-Amino-5-hydroxymethyl-2-methylpyrimidine diphosphate (R04509, EC 2.7.4.7). Catalysed by hydroxymethylpyrimidine/phosphomethylpyrimidine kinase: PVLB_03200.
(8) 4-Amino-5-hydroxymethyl-2-methylpyrimidine diphosphate + 2-(2-Carboxy-4-methylthiazol-5-yl)ethyl phosphate => Thiamin monophosphate. 4-Amino-5-hydroxymethyl-2-methylpyrimidine diphosphate + 2-(2-Carboxy-4-methylthiazol-5-yl)ethyl phosphate <=> Thiamin monophosphate + Diphosphate + CO2 (R10712, EC 2.5.1.3). Catalysed by thiamine-phosphate pyrophosphorylase: thiE (PVLB_03195).
(9) Thiamin monophosphate => Thiamin diphosphate. ATP + Thiamin monophosphate <=> ADP + Thiamin diphosphate (R00617, EC 2.7.4.16). Catalysed by thiamine-monophosphate kinase: PVLB_22610.

## De novo pyrimidine biosynthesis, glutamine (+ PRPP) => UMP (module M00051, partly present)
(1) L-Glutamine => Carbamoyl phosphate. 2 ATP + L-Glutamine + HCO3- + H2O <=> 2 ADP + Orthophosphate + L-Glutamate + Carbamoyl phosphate (R00575, EC 6.3.5.5). Catalysed by carbamoyl-phosphate synthase large subunit: carB (PVLB_03465); carbamoyl-phosphate synthase small subunit: carA (PVLB_03460).
(2) Carbamoyl phosphate => N-Carbamoyl-L-aspartate. Carbamoyl phosphate + L-Aspartate <=> Orthophosphate + N-Carbamoyl-L-aspartate (R01397, EC 2.1.3.2). Catalysed by aspartate carbamoyltransferase catalytic subunit: pyrB (PVLB_02190).
(3) N-Carbamoyl-L-aspartate => (S)-Dihydroorotate. (S)-Dihydroorotate + H2O <=> N-Carbamoyl-L-aspartate (R01993, EC 3.5.2.3). Catalysed by dihydroorotase: pyrC (PVLB_02185), PVLB_05425.
(4) (S)-Dihydroorotate => Orotate. (S)-Dihydroorotate + Quinone <=> Orotate + Hydroquinone (R01868, EC 1.3.5.2). Catalysed by dihydroorotate dehydrogenase: PVLB_07685.
(5) Orotate + 5-Phospho-alpha-D-ribose 1-diphosphate => Orotidine 5'-phosphate. Orotidine 5'-phosphate + Diphosphate <=> Orotate + 5-Phospho-alpha-D-ribose 1-diphosphate (R01870, EC 2.4.2.10). Catalysed by orotate phosphoribosyltransferase: pyrE (PVLB_25055).
(6) Orotidine 5'-phosphate => UMP. Orotidine 5'-phosphate <=> UMP + CO2 (R00965, EC 4.1.1.23). Catalysed by orotidine-5'-phosphate decarboxylase: PVLB_06690.

## Pantothenate biosynthesis, valine/L-aspartate => pantothenate (module M00119, partly present)
(1) L-Valine <=> 3-Methyl-2-oxobutanoic acid. L-Valine + 2-Oxoglutarate <=> 3-Methyl-2-oxobutanoic acid + L-Glutamate (R01214, EC 2.6.1.42). Catalysed by branched-chain amino acid aminotransferase: PVLB_10475.
(2) 3-Methyl-2-oxobutanoic acid => 2-Dehydropantoate. 5,10-Methylenetetrahydrofolate + 3-Methyl-2-oxobutanoic acid + H2O <=> Tetrahydrofolate + 2-Dehydropantoate (R01226, EC 2.1.2.11). Catalysed by 3-methyl-2-oxobutanoate hydroxymethyltransferase: panB (PVLB_03590).
(3) 2-Dehydropantoate => (R)-Pantoate. (R)-Pantoate + NADP+ <=> 2-Dehydropantoate + NADPH + H+ (R02472, EC 1.1.1.169). Catalysed by 2-dehydropantoate 2-reductase: PVLB_04580, PVLB_08335, PVLB_13440.
(4) New starting compound: L-Aspartate => beta-Alanine. Reaction R00489.
(5) (R)-Pantoate + beta-Alanine => Pantothenate. ATP + (R)-Pantoate + beta-Alanine <=> AMP + Diphosphate + Pantothenate (R02473, EC 6.3.2.1). Catalysed by pantoate--beta-alanine ligase: panC (PVLB_03585).

## C1-unit interconversion, prokaryotes (module M00140, partly present)
(1) Tetrahydrofolate => 5,10-Methylenetetrahydrofolate. 5,10-Methylenetetrahydrofolate + Glycine + H2O <=> Tetrahydrofolate + L-Serine (R00945, EC 2.1.2.1). Catalysed by glycine hydroxymethyltransferase: glyA (PVLB_21715), PVLB_23665.
(2) 5,10-Methylenetetrahydrofolate <=> 5,10-Methenyltetrahydrofolate. 5,10-Methylenetetrahydrofolate + NADP+ <=> 5,10-Methenyltetrahydrofolate + NADPH (R01220, EC 1.5.1.5). Catalysed by methylenetetrahydrofolate dehydrogenase (NADP+) / methenyltetrahydrofolate cyclohydrolase: PVLB_08200, PVLB_12385, PVLB_15355.
(3) 5,10-Methenyltetrahydrofolate <=> 10-Formyltetrahydrofolate. 5,10-Methenyltetrahydrofolate + H2O <=> 10-Formyltetrahydrofolate + H+ (R01655, EC 3.5.4.9). Catalysed by methylenetetrahydrofolate dehydrogenase (NADP+) / methenyltetrahydrofolate cyclohydrolase: PVLB_08200, PVLB_12385, PVLB_15355.
(4) 10-Formyltetrahydrofolate => Tetrahydrofolate. Reaction R00943.

## Further reactions
* Demethylmenaquinol => Menaquinol. Demethylmenaquinol + S-Adenosyl-L-methionine <=> Menaquinol + S-Adenosyl-L-homocysteine (R09736, EC 2.1.1.163). Catalysed by demethylmenaquinone methyltransferase / 2-methoxy-6-polyprenyl-1,4-benzoquinol methylase: ubiE.
* Coproporphyrin III => Fe-coproporphyrin III. Fe-coproporphyrin III + 2 H+ <=> Coproporphyrin III + Fe2+ (R11329, EC 4.99.1.9). Catalysed by protoporphyrin/coproporphyrin ferrochelatase: hemH.
* D-Glucose 1-phosphate => UDP-glucose. UTP + D-Glucose 1-phosphate <=> Diphosphate + UDP-glucose (R00289, EC 2.7.7.9). Catalysed by UTP--glucose-1-phosphate uridylyltransferase: PVLB_15860.
* UDP-glucose => UDP-glucuronate. UDP-glucose + H2O + 2 NAD+ <=> UDP-glucuronate + 2 NADH + 2 H+ (R00286, EC 1.1.1.22). Catalysed by UDPglucose 6-dehydrogenase: PVLB_15865.
* 8-Amino-7-(carboxyamino)nonanoate => Dethiobiotin. 8-Amino-7-(carboxyamino)nonanoate + ATP <=> Dethiobiotin + ADP + Orthophosphate (R12934, EC 6.3.3.3). Catalysed by dethiobiotin synthetase: bioD.
* Chorismate => 4-Amino-4-deoxychorismate. Chorismate + L-Glutamine <=> 4-Amino-4-deoxychorismate + L-Glutamate (R01716, EC 2.6.1.85). Catalysed by para-aminobenzoate synthetase component I: PVLB_08355.
* 4-Amino-4-deoxychorismate => 4-Aminobenzoate. 4-Amino-4-deoxychorismate <=> 4-Aminobenzoate + Pyruvate (R05553, EC 4.1.3.38). Catalysed by 4-amino-4-deoxychorismate lyase: PVLB_07190.
* Phylloquinone => Phylloquinol. Phylloquinone + NADH + H+ <=> Phylloquinol + NAD+ (R03816, EC 1.6.5.2). Catalysed by NAD(P)H dehydrogenase (quinone): PVLB_14120; NAD(P)H dehydrogenase (quinone): PVLB_05930.
* Heme => Heme O. Heme + H2O + trans,trans-Farnesyl diphosphate <=> Heme O + Diphosphate (R07411, EC 2.5.1.141). Catalysed by heme o synthase: PVLB_00645, PVLB_20930.
* Heme O => Heme A. Heme O + H2O + 2 Acceptor <=> Heme A + 2 Reduced acceptor (R07412, EC 1.17.99.9). Catalysed by heme a synthase: PVLB_00640.
* GTP => 7,8-Dihydroneopterin 3'-triphosphate. GTP + H2O <=> 7,8-Dihydroneopterin 3'-triphosphate + Formate (R00424, EC 3.5.4.16). Catalysed by GTP cyclohydrolase IA: folE (PVLB_06755), PVLB_18615; GTP cyclohydrolase IB: PVLB_25410.
* 7,8-Dihydroneopterin 3'-triphosphate => 6-Pyruvoyltetrahydropterin. 7,8-Dihydroneopterin 3'-triphosphate <=> 6-Pyruvoyltetrahydropterin + Triphosphate (R04286, EC 4.2.3.12). Catalysed by 6-pyruvoyltetrahydropterin/6-carboxytetrahydropterin synthase: PVLB_08415.
* 4-Methyl-5-(2-phosphooxyethyl)thiazole + 4-Amino-5-hydroxymethyl-2-methylpyrimidine diphosphate => Thiamin monophosphate. 4-Amino-5-hydroxymethyl-2-methylpyrimidine diphosphate + 4-Methyl-5-(2-phosphooxyethyl)thiazole <=> Diphosphate + Thiamin monophosphate (R03223, EC 2.5.1.3). Catalysed by thiamine-phosphate pyrophosphorylase: thiE.
* Menaquinone => Menaquinol. Menaquinone + H+ + NADH <=> Menaquinol + NAD+ (R02964, EC 1.6.5.2). Catalysed by NAD(P)H dehydrogenase (quinone): PVLB_14120; NAD(P)H dehydrogenase (quinone): PVLB_05930.
* NAD+ => NADP+. ATP + NAD+ <=> ADP + NADP+ (R00104, EC 2.7.1.23). Catalysed by NAD+ kinase: ppnK (PVLB_07495).
* Dihydrofolate <=> Folate. Dihydrofolate + NAD+ <=> Folate + NADH + H+ (R02235, EC 1.5.1.3). Catalysed by dihydrofolate reductase: PVLB_01410.
* Folate => Tetrahydrofolate. Tetrahydrofolate + 2 NAD+ <=> Folate + 2 NADH + 2 H+ (R00937, EC 1.5.1.3). Catalysed by dihydrofolate reductase: PVLB_01410.
* Tetrahydrofolate <=> THF-L-glutamate. ATP + Tetrahydrofolate + L-Glutamate <=> ADP + Orthophosphate + THF-L-glutamate (R00942, EC 6.3.2.17). Catalysed by dihydrofolate synthase / folylpolyglutamate synthase: PVLB_07370.
* Folate => Tetrahydrofolate. Tetrahydrofolate + 2 NADP+ <=> Folate + 2 NADPH + 2 H+ (R00940, EC 1.5.1.3). Catalysed by dihydrofolate reductase: PVLB_01410.
* Dihydrofolate <=> Folate. Dihydrofolate + NADP+ <=> Folate + NADPH + H+ (R02236, EC 1.5.1.3). Catalysed by dihydrofolate reductase: PVLB_01410.
* Thiamine => 5-(2-Hydroxyethyl)-4-methylthiazole + 4-Amino-5-hydroxymethyl-2-methylpyrimidine. Thiamine + H2O <=> 4-Amino-5-hydroxymethyl-2-methylpyrimidine + 5-(2-Hydroxyethyl)-4-methylthiazole + H+ (R02133, EC 3.5.99.2). Catalysed by thiaminase (transcriptional activator TenA): PVLB_15380, PVLB_15385.
* 4-Amino-5-hydroxymethyl-2-methylpyrimidine => 4-Amino-2-methyl-5-(phosphooxymethyl)pyrimidine. ATP + 4-Amino-5-hydroxymethyl-2-methylpyrimidine <=> ADP + 4-Amino-2-methyl-5-(phosphooxymethyl)pyrimidine (R03471, EC 2.7.1.49). Catalysed by hydroxymethylpyrimidine/phosphomethylpyrimidine kinase: PVLB_03200.
* Enzyme N6-(dihydrolipoyl)lysine <=> Enzyme N6-(lipoyl)lysine. Enzyme N6-(dihydrolipoyl)lysine + NAD+ <=> Enzyme N6-(lipoyl)lysine + NADH + H+ (R07618, EC 1.8.1.4). Catalysed by dihydrolipoyl dehydrogenase: PVLB_16285, PVLB_17465, PVLB_25430.
* Pyridoxal <=> Pyridoxal phosphate. ATP + Pyridoxal <=> ADP + Pyridoxal phosphate (R00174, EC 2.7.1.35). Catalysed by pyridoxine kinase: PVLB_25380.
* L-Methionine => S-Adenosyl-L-methionine. Orthophosphate + Diphosphate + S-Adenosyl-L-methionine <=> ATP + L-Methionine + H2O (R00177, EC 2.5.1.6). Catalysed by S-adenosylmethionine synthetase: PVLB_02345.
* Nicotinate => Nicotinate D-ribonucleotide. Nicotinate D-ribonucleotide + Diphosphate + ADP + Orthophosphate <=> Nicotinate + 5-Phospho-alpha-D-ribose 1-diphosphate + ATP + H2O + H+ (R01724, EC 6.3.4.21). Catalysed by nicotinate phosphoribosyltransferase: PVLB_02880.
* Cob(I)alamin => Cobamide coenzyme. ATP + Cob(I)alamin <=> Triphosphate + Cobamide coenzyme (R01492, EC 2.5.1.17). Catalysed by cob(I)alamin adenosyltransferase: PVLB_04570; cob(I)alamin adenosyltransferase: PVLB_06045.
* Pyridoxine <=> Pyridoxine phosphate. ATP + Pyridoxine <=> ADP + Pyridoxine phosphate (R01909, EC 2.7.1.35). Catalysed by pyridoxine kinase: PVLB_25380.
* 3-(4-Hydroxyphenyl)pyruvate => Homogentisate. 3-(4-Hydroxyphenyl)pyruvate + Oxygen <=> Homogentisate + CO2 (R02521, EC 1.13.11.27). Catalysed by 4-hydroxyphenylpyruvate dioxygenase: PVLB_11760.
* L-Cysteine => [Enzyme]-S-sulfanylcysteine. [Enzyme]-cysteine + L-Cysteine <=> [Enzyme]-S-sulfanylcysteine + L-Alanine (R07460, EC 2.8.1.7). Catalysed by cysteine desulfurase: PVLB_10065, PVLB_20725.
* Reduced FMN => Dimethylbenzimidazole. Reduced FMN + Oxygen <=> Dimethylbenzimidazole + D-Erythrose 4-phosphate + H2O (R09083, EC 1.13.11.79). Catalysed by 5,6-dimethylbenzimidazole synthase: PVLB_06055.
* 7,8-Dihydrobiopterin => Tetrahydrobiopterin. Tetrahydrobiopterin + NADP+ <=> 7,8-Dihydrobiopterin + NADPH + H+ (R11765, EC 1.5.1.3). Catalysed by dihydrofolate reductase: PVLB_01410.
* THF-polyglutamate <=> THF-polyglutamate. ATP + THF-polyglutamate(n) + L-Glutamate <=> ADP + Orthophosphate + THF-polyglutamate(n+1) (R04241, EC 6.3.2.17). Catalysed by dihydrofolate synthase / folylpolyglutamate synthase: PVLB_07370.

## Modules complete in this genome
* Riboflavin biosynthesis, plants and bacteria, GTP => riboflavin/FMN/FAD (M00125)
* Adenine ribonucleotide biosynthesis, IMP => ADP,ATP (M00049)
* Pyrimidine ribonucleotide biosynthesis, UMP => UDP/UTP,CDP/CTP (M00052)
* NAD biosynthesis, aspartate => quinolinate => NAD (M00115)
* Ubiquinone biosynthesis, prokaryotes, chorismate (+ polyprenyl-PP) => ubiquinol (M00117)
* Glutathione biosynthesis, glutamate => glutathione (M00118)
* Coenzyme A biosynthesis, pantothenate => CoA (M00120)
* Heme biosynthesis, plants and bacteria, glutamate => heme (M00121)
* Cobalamin biosynthesis, cobyrinate a,c-diamide => cobalamin (M00122)
* Biotin biosynthesis, pimeloyl-ACP/CoA => biotin (M00123)
* Pyridoxal phosphate biosynthesis, erythrose-4P => pyridoxal-P (M00124)
* Siroheme biosynthesis, glutamyl-tRNA => siroheme (M00846)
* Lipoic acid biosynthesis, plants and bacteria, octanoyl-ACP => dihydrolipoyl-E2/H (M00881)
* Molybdenum cofactor biosynthesis, GTP => molybdenum cofactor (M00880)
